One subsystem of ViNE_precursor (diCenzo-GC/ViNE_Reconstruction), a genome-scale metabolic model of an organism or community that the file does not name: 15 reactions.

1. inositol-1,3,4-trisphosphate 5/6-kinase
   NoduleI_ATP + NoduleI_INOSITOL-1-3-4-TRIPHOSPHATE -> NoduleI_PROTON + NoduleI_ADP + NoduleI_CPD-505  (C)

2. inositol-tetrakisphosphate 5-kinase
   NoduleI_ATP + NoduleI_CPD-505 -> NoduleI_PROTON + NoduleI_ADP + NoduleI_CPD-1107  (C)

3. RXN-10945
   NoduleI_WATER + NoduleI_CPD-1107 -> NoduleI_Pi + NoduleI_INOSITOL-1456-TETRAKISPHOSPHATE  (C)

4. inositol-1,3,4-trisphosphate 5/6-kinase
   NoduleIId_ATP + NoduleIId_INOSITOL-1-3-4-TRIPHOSPHATE -> NoduleIId_PROTON + NoduleIId_ADP + NoduleIId_CPD-505  (C)

5. inositol-tetrakisphosphate 5-kinase
   NoduleIId_ATP + NoduleIId_CPD-505 -> NoduleIId_PROTON + NoduleIId_ADP + NoduleIId_CPD-1107  (C)

6. RXN-10945
   NoduleIId_WATER + NoduleIId_CPD-1107 -> NoduleIId_Pi + NoduleIId_INOSITOL-1456-TETRAKISPHOSPHATE  (C)

7. inositol-1,3,4-trisphosphate 5/6-kinase
   NoduleIIp_ATP + NoduleIIp_INOSITOL-1-3-4-TRIPHOSPHATE -> NoduleIIp_PROTON + NoduleIIp_ADP + NoduleIIp_CPD-505  (C)

8. inositol-tetrakisphosphate 5-kinase
   NoduleIIp_ATP + NoduleIIp_CPD-505 -> NoduleIIp_PROTON + NoduleIIp_ADP + NoduleIIp_CPD-1107  (C)

9. RXN-10945
   NoduleIIp_WATER + NoduleIIp_CPD-1107 -> NoduleIIp_Pi + NoduleIIp_INOSITOL-1456-TETRAKISPHOSPHATE  (C)

10. inositol-1,3,4-trisphosphate 5/6-kinase
   NoduleIZ_ATP + NoduleIZ_INOSITOL-1-3-4-TRIPHOSPHATE -> NoduleIZ_PROTON + NoduleIZ_ADP + NoduleIZ_CPD-505  (C)

11. inositol-tetrakisphosphate 5-kinase
   NoduleIZ_ATP + NoduleIZ_CPD-505 -> NoduleIZ_PROTON + NoduleIZ_ADP + NoduleIZ_CPD-1107  (C)

12. RXN-10945
   NoduleIZ_WATER + NoduleIZ_CPD-1107 -> NoduleIZ_Pi + NoduleIZ_INOSITOL-1456-TETRAKISPHOSPHATE  (C)

13. inositol-1,3,4-trisphosphate 5/6-kinase
   NoduleIII_ATP + NoduleIII_INOSITOL-1-3-4-TRIPHOSPHATE -> NoduleIII_PROTON + NoduleIII_ADP + NoduleIII_CPD-505  (C)

14. inositol-tetrakisphosphate 5-kinase
   NoduleIII_ATP + NoduleIII_CPD-505 -> NoduleIII_PROTON + NoduleIII_ADP + NoduleIII_CPD-1107  (C)

15. RXN-10945
   NoduleIII_WATER + NoduleIII_CPD-1107 -> NoduleIII_Pi + NoduleIII_INOSITOL-1456-TETRAKISPHOSPHATE  (C)

Subsystem: D-myo-inositol (1,4,5,6)-tetrakisphosphate biosynthesis